# De Novo Triacylglycerol Biosynthesis TG(22:4(7Z,10Z,13Z,16Z)/15:0/18:3(9Z,12Z,15Z)) (SMP0025229, PW026104)

Organism: Homo sapiens
Category: Metabolic

## Description
A triglyceride (TG, triacylglycerol, TAG, or triacylglyceride) is an ester derived from glycerol and three fatty acids. Triglycerides are the main constituents of body fat in humans and other animals, as well as vegetable fat. They are also present in the blood to enable the bidirectional transference of adipose fat and blood glucose from the liver, and are a major component of human skin oils. (Wikipedia) De novo biosynthesis of triglycerides is also known as the phosphatidic acid pathway, and it is mainly associated with the liver and adipose tissue. All membrane-localized enzymes are coloured dark green in the image. First, dihydroxyacetone phosphate (or glycerone phosphate) from glycolysis is used by the cytosolic enzyme glycerol-3-phosphate dehydrogenase [NAD(+)] to synthesize sn-glycerol 3-phosphate. Second, the mitochondrial outer membrane enzyme glycerol-3-phosphate acyltransferase esterifies an acyl-group to the sn-1 position of sn-glycerol 3-phosphate to form 1-acyl-sn-glycerol 3-phosphate (lysophosphatidic acid or LPA). The next three steps are localized to the endoplasmic reticulum membrane. The enzyme 1-acyl-sn-glycerol-3-phosphate acyltransferase converts LPA into phosphatidic acid (1,2-diacyl-sn-glycerol 3-phosphate) by esterifying an acyl-group to the sn-2 position of the glycerol backbone. Next, magnesium-dependent phosphatidate phosphatase catalyzes the conversion of phosphatidic acid into diacylglycerol. Last, the enzyme diacylglycerol O-acyltransferase synthesizes triacylglycerol from diacylglycerol and a fatty acyl-CoA.

## Reactions
1. NADH + Dihydroxyacetone phosphate + Hydrogen Ion => NAD + Glycerol 3-phosphate; enzyme: Glycerol-3-phosphate dehydrogenase [NAD(+)], cytoplasmic (GPD1)
2. Glycerol 3-phosphate + Adrenoyl-CoA => Coenzyme A + LPA(22:4(7Z,10Z,13Z,16Z)/0:0); enzyme: Glycerol-3-phosphate acyltransferase 1, mitochondrial (GPAM)
3. LPA(22:4(7Z,10Z,13Z,16Z)/0:0) + Pentadecanoyl-CoA => Coenzyme A + PA(22:4(7Z,10Z,13Z,16Z)/15:0); enzyme: 1-acyl-sn-glycerol-3-phosphate acyltransferase alpha (AGPAT1)
4. Water + PA(22:4(7Z,10Z,13Z,16Z)/15:0) => DG(22:4(7Z,10Z,13Z,16Z)/15:0/0:0) + Phosphate; enzyme: Phosphatidate phosphatase LPIN1 (LPIN1)
5. alpha-Linolenoyl-CoA + DG(22:4(7Z,10Z,13Z,16Z)/15:0/0:0) => Coenzyme A + TG(22:4(7Z,10Z,13Z,16Z)/15:0/18:3(9Z,12Z,15Z)); enzyme: Diacylglycerol O-acyltransferase 1 (DGAT1)

## Linked pathways
Glycolysis via Dihydroxyacetone phosphate

## Proteins
Glycerol-3-phosphate acyltransferase 1, mitochondrial (GPAM, Q9HCL2); Glycerol-3-phosphate dehydrogenase [NAD(+)], cytoplasmic (GPD1, P21695); 1-acyl-sn-glycerol-3-phosphate acyltransferase alpha (AGPAT1, Q99943); Diacylglycerol O-acyltransferase 1 (DGAT1, O75907); Phosphatidate phosphatase LPIN1 (LPIN1, Q14693)

## Metabolites
Adrenoyl-CoA; Coenzyme A; DG(22:4(7Z,10Z,13Z,16Z)/15:0/0:0); Dihydroxyacetone phosphate; Glycerol 3-phosphate; Hydrogen Ion; LPA(22:4(7Z,10Z,13Z,16Z)/0:0); NAD; NADH; PA(22:4(7Z,10Z,13Z,16Z)/15:0); Pentadecanoyl-CoA; Phosphate; TG(22:4(7Z,10Z,13Z,16Z)/15:0/18:3(9Z,12Z,15Z)); Water; alpha-Linolenoyl-CoA

## References
PMID 18238778, PMID 21873652, PMID 16214399, PMID 8944226, PMID 24549054, PMID 7772607, PMID 14702039, PMID 17974005